Drug metabolism - cytochrome P450 in Gardnerella vaginalis 315-A
Subsystem of 879307.3 (emmamglass/bacterialvaginosis_interactions), a genome-scale metabolic model of Gardnerella vaginalis 315-A. It holds 4 reactions and 2 genes.
The model file names no subsystems; reactions are grouped by the subsystem or pathway that their identifiers have in BiGG, VMH, KEGG or MetaCyc, so a group may be only a fragment of its pathway.
The model names genes by KEGG entries, such as gvg:HMPREF0421_20841. These are probably homologs, not this organism's own genes.

reaction | equation | compartment | EC | gene rule | PMID
2-phenyl-1,3-propanediol monocarbamate:NAD+ oxidoreductase | 2-Phenyl-1,3-propanediol monocarbamate + NAD <=> 3-Carbamoyl-2-phenylpropionaldehyde + NADH + H+ | cytosol | 1.1.1.1 | gvg:HMPREF0421_20841 | -
4-hydroxy-5-phenyltetrahydro-1,3-oxazin-2-one:NAD+ oxidoreductase | 4-Hydroxy-5-phenyltetrahydro-1,3-oxazin-2-one + NAD => 5-Phenyl-1,3-oxazinane-2,4-dione + NADH + H+ | cytosol | 1.1.1.1 | gvg:HMPREF0421_20841 | -
alcophosphamide:NAD+ oxidoreductase | Aldophosphamide + NADH + H+ <=> Alcophosphamide + NAD | cytosol | 1.1.1.1 | gvg:HMPREF0421_20841 | -
4-Glutathionyl Cyclophosphamide Hydrolase | GSH + Aldophosphamide <=> 4-Glutathionyl cyclophosphamide + H2O | cytosol | 2.5.1.18 | abs:AZOBR_p1130155 | -